One subsystem of AGORA2 Klebsiella pneumoniae subsp pneumoniae HS11286, a genome-scale metabolic model of Klebsiella pneumoniae subsp pneumoniae HS11286, version 2.01: 6 reactions and 8 genes.
Reactions are grouped by the subsystem they have in other AGORA2 strains.

reaction | equation | compartment | EC | gene rule | PMID
Dimethylallyltranstransferase | Dimethylallyl diphosphate + Isopentenyl diphosphate => Geranyl diphosphate + Diphosphate | cytoplasm | 2.5.1.1 | unknown genes and KPHS_11130 and (KPHS_47350 or KPHS_47360) | -
Geranyltranstransferase | Geranyl diphosphate + Isopentenyl diphosphate => Farnesyl diphosphate + Diphosphate | cytoplasm | 2.5.1.10 | unknown genes and KPHS_11130 and (KPHS_47360 or KPHS_47350)) or KPHS_11130 | -
Farnesyltranstransferase | Farnesyl diphosphate + Isopentenyl diphosphate => 2-trans,6-trans,10-trans-geranylgeranyl diphosphate(3-) + Diphosphate | cytoplasm | 2.5.1.29 | KPHS_47360 or KPHS_47350 | -
Farnesyltranstransferase (Trans, Trans, Cis-Geranylgeranyl Diphosphate-Generating) | Farnesyl diphosphate + Isopentenyl diphosphate => Diphosphate + trans,trans,cis-Geranylgeranyl diphosphate | cytoplasm | 2.5.1.- | KPHS_09210 | -
Squalene epoxidase (nad[c]) | H+ + NADH + O2 + squalene => (S)-2,3-epoxysqualene + H2O + NAD+ | cytoplasm | - | KPHS_29760 [YP_005227276.1] or KPHS_00690 [YP_005224369.1] or KPHS_29660 [YP_005227266.1] | -
(S)-2,3-epoxysqualene synthase | lanosterol => (S)-2,3-epoxysqualene | cytoplasm | 5.4.99.7 | KPHS_28450 | -

Subsystem: Cholesterol metabolism